Pyrimidine metabolism in Escherichia coli O104:H4 (strain 2011C-3493)
Subsystem of Path2Models BMID000000142093, a genome-scale metabolic model of Escherichia coli O104:H4 (strain 2011C-3493). It holds 85 reactions and 64 genes.
The model assigns no subsystems; reactions are grouped by the KEGG pathway of their KEGG reaction, so a group may be only a fragment of its pathway. Arrows are two-way because the pipeline did not curate directions.

1. ATP:UMP phosphotransferase (MNXR56029_i), EC 2.7.4.14, 2.7.4.22, 2.7.4.25, 2.7.4.4
   UDP + ADP ⇌ ATP + UMP(2-)  (intracellular)
   Genes: O3K_20715 or O3K_16800

2. UMP:diphosphate phospho-alpha-D-ribosyltransferase (MNXR56037_i), EC 2.4.2.9
   uracil + 5-phosphoribosyl diphosphate ⇌ diphosphate(3-) + UMP(2-)  (intracellular)
   Genes: O3K_06930

3. Orotidine-5'-phosphate:diphosphate phospho-alpha-D-ribosyl-transferase (MNXR55810_i), EC 2.4.2.10
   orotate + 5-phosphoribosyl diphosphate ⇌ diphosphate(3-) + orotidine 5'-phosphate(3-)  (intracellular)
   Genes: O3K_00630

4. orotidine-5'-phosphate carboxy-lyase (UMP-forming) (MNXR3967_i), EC 4.1.1.23
   H(+) + orotidine 5'-phosphate(3-) ⇌ CO(2) + UMP(2-)  (intracellular)
   Genes: O3K_13935

5. ATP:uridine 5'-phosphotransferase (MNXR5306_i), EC 2.7.1.48
   H(+) + ADP + UMP(2-) ⇌ uridine + ATP  (intracellular)
   Genes: O3K_09095

6. UTP:uridine 5'-phosphotransferase (MNXR59210_i), EC 2.7.1.48
   2 H(+) + UDP + UMP(2-) ⇌ UTP (3-) + uridine  (intracellular)
   Genes: O3K_09095

7. GTP:uridine 5'-phosphotransferase (MNXR56043_i), EC 2.7.1.48
   H(+) + uridine + GTP ⇌ H(+) + GDP(2-) + UMP(2-)  (intracellular)
   Genes: O3K_09095

8. GTP:cytidine 5'-phosphotransferase (MNXR55181_i), EC 2.7.1.-, 2.7.1.48
   H(+) + cytidine + GTP ⇌ H(+) + GDP(2-) + CMP  (intracellular)
   Genes: O3K_09095

9. ITP:uridine 5'-phosphotransferase (MNXR56044_i), EC 2.7.1.48
   2 H(+) + UMP(2-) + IDP ⇌ uridine + ITP(3-)  (intracellular)
   Genes: O3K_09095

10. ITP:cytidine 5'-phosphotransferase (MNXR59209_i), EC 2.7.1.48
   2 H(+) + CMP + IDP ⇌ cytidine + ITP(3-)  (intracellular)
   Genes: O3K_09095

11. ATP:cytidine 5'-phosphotransferase (MNXR1376_i), EC 2.7.1.-, 2.7.1.48, 2.7.1.76
   H(+) + CMP + ADP ⇌ ATP + cytidine  (intracellular)
   Genes: O3K_09095

12. UTP:cytidine 5'-phosphotransferase (MNXR59163_i), EC 2.7.1.48
   2 H(+) + UDP + CMP ⇌ UTP (3-) + cytidine  (intracellular)
   Genes: O3K_09095

13. dATP:cytidine 5'-phosphotransferase (MNXR59265_i), EC 2.7.1.48
   H(+) + CMP + dADP ⇌ dATP + cytidine  (intracellular)
   Genes: O3K_09095

14. dGTP:cytidine 5'-phosphotransferase (MNXR59318_i), EC 2.7.1.48
   2 H(+) + CMP + dGDP ⇌ cytidine + dGTP(3-)  (intracellular)
   Genes: O3K_09095

15. dTTP:cytidine 5'-phosphotransferase (MNXR59319_i), EC 2.7.1.48
   2 H(+) + dTDP + CMP ⇌ cytidine + dTTP(3-)  (intracellular)
   Genes: O3K_09095

16. dCTP:cytidine 5'-phosphotransferase (MNXR59359_i), EC 2.7.1.48
   2 H(+) + CMP + dCDP ⇌ cytidine + dCTP(3-)  (intracellular)
   Genes: O3K_09095

17. dUTP:cytidine 5'-phosphotransferase (MNXR59360_i), EC 2.7.1.48
   2 H(+) + CMP + dUDP ⇌ cytidine + dUTP(3-)  (intracellular)
   Genes: O3K_09095

18. Cytidine-5'-monophosphate phosphohydrolase (MNXR3877_i), EC 3.1.3.1, 3.1.3.2, 3.1.3.5
   H2O + CMP ⇌ cytidine + phosphate  (intracellular)
   Genes: O3K_05810 or O3K_08045 or O3K_19090 or O3K_21680

19. Cytidine aminohydrolase (MNXR1374_i), EC 3.5.4.5
   H(+) + H2O + cytidine ⇌ NH4(+) + uridine  (intracellular)
   Genes: O3K_08730

20. CTP aminohydrolase (MNXR1476_i), EC 3.5.4.13
   H(+) + H2O + CTP(3-) ⇌ UTP (3-) + NH4(+)  (intracellular)
   Genes: O3K_09100

21. UTP:ammonia ligase (ADP-forming) (MNXR1317_i), EC 6.3.4.2
   2 H(+) + CTP(3-) + ADP + phosphate ⇌ UTP (3-) + NH4(+) + ATP  (intracellular)
   Genes: O3K_05610

22. Cytosine aminohydrolase (MNXR1306_i), EC 3.5.4.1
   H(+) + H2O + cytosine ⇌ NH4(+) + uracil  (intracellular)
   Genes: O3K_19790

23. dCTP aminohydrolase (MNXR1475_i), EC 3.5.4.13, 3.5.4.14
   H(+) + H2O + dCTP(3-) ⇌ NH4(+) + dUTP(3-)  (intracellular)
   Genes: O3K_09100

24. dUTP:uridine 5'-phosphotransferase (MNXR59355_i), EC 2.7.1.48
   2 H(+) + dUDP + UMP(2-) ⇌ uridine + dUTP(3-)  (intracellular)
   Genes: O3K_09095

25. 2'-Deoxyuridine 5'-triphosphate:oxydized-thioredoxin 2'-oxidoreductase (MNXR4651_i), EC 1.17.4.2
   thioredoxin disulfide + H2O + dUTP(3-) ⇌ UTP (3-) + thioredoxin  (intracellular)
   Genes: O3K_22450

26. 2'-Deoxyuridine 5'-diphosphate:oxidized-thioredoxin 2'-oxidoreductase (MNXR55892_i), EC 1.17.4.1
   thioredoxin + UDP ⇌ thioredoxin disulfide + H2O + dUDP  (intracellular)
   Genes: O3K_06170 or O3K_06175 or O3K_08305 or O3K_08310

27. ATP:dUDP phosphotransferase (MNXR55763_i), EC 2.7.4.6
   H(+) + ATP + dUDP ⇌ dUTP(3-) + ADP  (intracellular)
   Genes: O3K_06825

28. dUTP nucleotidohydrolase (MNXR1816_i), EC 3.6.1.19, 3.6.1.23
   H2O + dUTP(3-) ⇌ H(+) + diphosphate(3-) + dUMP  (intracellular)
   Genes: O3K_00640 or O3K_04680

29. ATP:dUMP phosphotransferase (MNXR56041_i), EC 2.7.4.14, 2.7.4.22, 2.7.4.25, 2.7.4.4, 2.7.4.9, 2.7.4.-
   dUDP + ADP ⇌ dUMP + ATP  (intracellular)
   Genes: O3K_15070

30. ATP:deoxyuridine 5'-phosphotransferase (MNXR1812_i), EC 2.7.1.21, 2.7.1.76
   H(+) + dUMP + ADP ⇌ ATP + 2'-deoxyuridine  (intracellular)
   Genes: O3K_14460

31. Deoxycytidine aminohydrolase (MNXR1478_i), EC 3.5.4.14, 3.5.4.5
   H(+) + H2O + 2'-deoxycytidine ⇌ NH4(+) + 2'-deoxyuridine  (intracellular)
   Genes: O3K_08730

32. deoxyuridine:orthophosphate 2-deoxy-D-ribosyltransferase (MNXR1813_i), EC 2.4.2.1, 2.4.2.2, 2.4.2.23, 2.4.2.4
   2'-deoxyuridine + phosphate ⇌ uracil + 2-deoxy-alpha-D-ribose 1-phosphate(2-)  (intracellular)
   Genes: O3K_21625 or O3K_21635

33. thymidine:phosphate deoxy-alpha-D-ribosyltransferase (MNXR5093_i), EC 2.4.2.2, 2.4.2.4
   thymidine + phosphate ⇌ thymine + 2-deoxy-alpha-D-ribose 1-phosphate(2-)  (intracellular)
   Genes: O3K_21635

34. 5-Methylcytosine aminohydrolase (MNXR9867_i), EC 3.5.4.1
   H(+) + H2O + 5-methylcytosine ⇌ NH4(+) + thymine  (intracellular)
   Genes: O3K_19790

35. R09983 (MNXR19160_i), EC 3.5.1.-
   H(+) + H2O + (Z)-3-aminoacrylate ⇌ NH4(+) + 3-oxopropanoate  (intracellular)
   Genes: O3K_15940

36. 3-hydroxypropionate:NADP+ oxidoreductase (MNXR8993_i), EC 1.1.1.-, 1.1.1.298
   H(+) + 3-oxopropanoate + NADPH ⇌ NADP(+) + 3-hydroxypropanoate  (intracellular)
   Genes: O3K_12745 or O3K_15945

37. NADPH:oxidized-thioredoxin oxidoreductase (MNXR5117_i), EC 1.6.4.5, 1.8.1.9
   H(+) + thioredoxin disulfide + NADPH ⇌ thioredoxin + NADP(+)  (intracellular)
   Genes: O3K_16910

38. 2'-Deoxyuridine 5'-triphosphate:oxydized-thioredoxin 2'-oxidoreductase (MNXR4649_i), EC 1.17.4.2
   thioredoxin + CTP(3-) ⇌ thioredoxin disulfide + H2O + dCTP(3-)  (intracellular)
   Genes: O3K_22450

39. dCTP:uridine 5'-phosphotransferase (MNXR59354_i), EC 2.7.1.48
   2 H(+) + dCDP + UMP(2-) ⇌ uridine + dCTP(3-)  (intracellular)
   Genes: O3K_09095

40. ATP:dCDP phosphotransferase (MNXR55764_i), EC 2.7.4.6
   H(+) + ATP + dCDP ⇌ dCTP(3-) + ADP  (intracellular)
   Genes: O3K_06825

41. Deoxycytidine triphosphate:DNA deoxynucleotidyltransferase (DNA-directed) (MNXR14584_i), EC 2.7.7.7
   diphosphate(3-) + DNA ⇌ dCTP(3-) + DNA  (intracellular)
   Genes: O3K_00010 or O3K_10730 or O3K_15065 or O3K_18390 or O3K_19140 or O3K_20510 or O3K_20650 or O3K_21690 or O3K_22345 or O3K_24570

42. deoxythymidine triphosphate:DNA deoxynucleotidyltransferase (DNA-directed) (MNXR14585_i), EC 2.7.7.7
   diphosphate(3-) + DNA ⇌ dTTP(3-) + DNA  (intracellular)
   Genes: O3K_00010 or O3K_10730 or O3K_15065 or O3K_18390 or O3K_19140 or O3K_20510 or O3K_20650 or O3K_21690 or O3K_22345 or O3K_24570

43. dTTP:uridine 5'-phosphotransferase (MNXR59320_i), EC 2.7.1.48
   2 H(+) + dTDP + UMP(2-) ⇌ uridine + dTTP(3-)  (intracellular)
   Genes: O3K_09095

44. ATP:dTDP phosphotransferase (MNXR55761_i), EC 2.7.4.6
   H(+) + dTDP + ATP ⇌ dTTP(3-) + ADP  (intracellular)
   Genes: O3K_06825

45. dATP:uridine 5'-phosphotransferase (MNXR59266_i), EC 2.7.1.48
   H(+) + dADP + UMP(2-) ⇌ dATP + uridine  (intracellular)
   Genes: O3K_09095

46. dGTP:uridine 5'-phosphotransferase (MNXR59295_i), EC 2.7.1.48
   2 H(+) + dGDP + UMP(2-) ⇌ uridine + dGTP(3-)  (intracellular)
   Genes: O3K_09095

47. Uridine 5'-monophosphate phosphohydrolase (MNXR3875_i), EC 3.1.3.1, 3.1.3.2, 3.1.3.25, 3.1.3.31, 3.1.3.5, 3.1.4.16
   H2O + UMP(2-) ⇌ uridine + phosphate  (intracellular)
   Genes: O3K_05810 or O3K_08045 or O3K_19090 or O3K_21680

48. Uridine:phosphate alpha-D-ribosyltransferase (MNXR4548_i), EC 2.4.2.2, 2.4.2.3
   uridine + phosphate ⇌ uracil + alpha-D-ribose 1-phosphate(2-)  (intracellular)
   Genes: O3K_24700

49. Cytidine:orthophosphate alpha-D-ribosyltransferase (MNXR4547_i), EC 2.4.2.2
   cytidine + phosphate ⇌ alpha-D-ribose 1-phosphate(2-) + cytosine  (intracellular)
   Genes: O3K_08635

50. Cytidine ribohydrolase (MNXR57736_i), EC 3.2.2.1, 3.2.2.3, 3.2.2.8
   H2O + cytidine ⇌ beta-D-ribose + cytosine  (intracellular)
   Genes: O3K_08635

51. uracil,FMNH2:oxygen oxidoreductase (uracil hydroxylating, ring-opening) (MNXR61268_i), EC 1.14.99.46
   H(+) + (Z)-3-ureidoacrylate peracid + flavin mononucleotide ⇌ uracil + FMNH2 + dioxygen  (intracellular)
   Genes: O3K_15925 or O3K_15950

52. uracil hydro-lyase (adding D-ribose 5-phosphate;pseudouridine-5'-phosphate-forming) (MNXR56054_i), EC 3.2.-.-, 4.2.1.70
   H2O + pseudouridine 5'-phosphate(2-) ⇌ uracil + D-ribose 5-phosphate  (intracellular)
   Genes: O3K_08620

53. 2'-Deoxycytidine diphosphate:oxidized-thioredoxin 2'-oxidoreductase (MNXR55890_i), EC 1.17.4.1
   thioredoxin + CDP ⇌ thioredoxin disulfide + H2O + dCDP  (intracellular)
   Genes: O3K_06170 or O3K_06175 or O3K_08305 or O3K_08310

54. ATP:dCMP phosphotransferase (MNXR55188_i), EC 2.7.4.14, 2.7.4.25, 2.7.4.-
   dCDP + ADP ⇌ dCMP(2-) + ATP  (intracellular)
   Genes: O3K_16800

55. 2'-Deoxycytidine 5'-monophosphate phosphohydrolase (MNXR3876_i), EC 3.1.3.-, 3.1.3.5
   H2O + dCMP(2-) ⇌ 2'-deoxycytidine + phosphate  (intracellular)
   Genes: O3K_05810 or O3K_08045 or O3K_19090 or O3K_21680

56. dCDP nucleotidohydrolase (MNXR55753_i), EC 3.6.1.12, 3.6.1.15, 3.6.1.19, 3.6.1.6, 3.6.1.9
   H2O + dCDP ⇌ H(+) + dCMP(2-) + phosphate  (intracellular)
   Genes: O3K_16800

57. 5,10-Methylenetetrahydrofolate:dUMP C-methyltransferase (MNXR5095_i), EC 2.1.1.45
   (6R)-5,10-methylenetetrahydrofolate + dUMP ⇌ dTMP + dihydrofolate(2-)  (intracellular)
   Genes: O3K_05375

58. ATP:dTMP phosphotransferase (MNXR55303_i), EC 2.7.4.12, 2.7.4.9
   dTDP + ADP ⇌ dTMP + ATP  (intracellular)
   Genes: O3K_15070

59. Thymidylate 5'-phosphohydrolase (MNXR3878_i), EC 3.1.3.35, 3.1.3.5
   H2O + dTMP ⇌ thymidine + phosphate  (intracellular)
   Genes: O3K_05810 or O3K_08045 or O3K_19090 or O3K_21680

60. ATP:thymidine 5'-phosphotransferase (MNXR5091_i), EC 2.7.1.21
   H(+) + dTMP + ADP ⇌ ATP + thymidine  (intracellular)
   Genes: O3K_14460

61. UTP:RNA uridylyltransferase (MNXR59158_i), EC 2.7.7.48, 2.7.7.52, 2.7.7.6
   diphosphate(3-) + A 3'-phosphopolynucleotide ⇌ UTP (3-) + A 3'-phosphopolynucleotide  (intracellular)
   Genes: O3K_00595 or O3K_02525 or O3K_23920 or O3K_23925

62. polyribonucleotide:phosphate uridylyltransferase (MNXR59153_i), EC 2.7.7.8
   UDP + A 3'-phosphopolynucleotide ⇌ A 3'-phosphopolynucleotide + phosphate  (intracellular)
   Genes: O3K_03110

63. CTP:RNA cytidylyltransferase (DNA-directed) (MNXR59157_i), EC 2.7.7.48, 2.7.7.6
   A 3'-phosphopolynucleotide + CTP(3-) ⇌ diphosphate(3-) + A 3'-phosphopolynucleotide  (intracellular)
   Genes: O3K_00595 or O3K_02525 or O3K_23920 or O3K_23925

64. polyribonucleotide:phosphate cytidylyltransferase (MNXR59155_i), EC 2.7.7.8
   CDP + A 3'-phosphopolynucleotide ⇌ A 3'-phosphopolynucleotide + phosphate  (intracellular)
   Genes: O3K_03110

65. Uridine triphosphate pyrophosphohydrolase (MNXR3903_i), EC 3.1.3.31, 3.1.4.1, 3.6.1.19, 3.6.1.23, 3.6.1.8, 3.6.1.9
   H(+) + diphosphate(3-) + UMP(2-) ⇌ UTP (3-) + H2O  (intracellular)
   Genes: O3K_05605 or O3K_04680

66. ATP:UDP phosphotransferase (MNXR55759_i), EC 2.7.4.6
   H(+) + UDP + ATP ⇌ UTP (3-) + ADP  (intracellular)
   Genes: O3K_06825

67. UTP:L-glutamine amido-ligase (ADP-forming) (MNXR32700_i), EC 6.3.4.2
   2 H(+) + CTP(3-) + ADP + L-glutamate + phosphate ⇌ UTP (3-) + H2O + ATP + L-glutamine zwitterion  (intracellular)
   Genes: O3K_05610

68. hydrogen-carbonate:L-glutamine amido-ligase (ADP-forming, carbamate-phosphorylating) (MNXR33037_i), EC 6.3.5.5
   H2O + 2 ATP + L-glutamine zwitterion + bicarbonate ⇌ 2 H(+) + carbamoyl phosphate(2-) + 2 ADP + L-glutamate + phosphate  (intracellular)
   Genes: O3K_21380 or O3K_21385

69. carbamoyl-phosphate:L-aspartate carbamoyltransferase (MNXR856_i), EC 2.1.3.2
   H(+) + N-carbamoyl-L-aspartate(2-) + phosphate ⇌ carbamoyl phosphate(2-) + L-aspartate(1-)  (intracellular)
   Genes: O3K_22410 or O3K_22415

70. CTP diphosphohydrolase (diphosphate-forming) (MNXR3899_i), EC 3.6.1.-, 3.6.1.19, 3.6.1.8
   H2O + CTP(3-) ⇌ H(+) + diphosphate(3-) + CMP  (intracellular)
   Genes: O3K_05605

71. UDP-glucose glucophosphohydrolase (MNXR39729_i), EC 3.6.1.45, 3.6.1.8, 3.6.1.9
   H2O + UDP-D-glucose(2-) ⇌ 2 H(+) + UMP(2-) + alpha-D-glucose 1-phosphate(2-)  (intracellular)
   Genes: O3K_05605

72. (S)-dihydroorotate:fumarate oxidoreductase (MNXR9364_i), EC 1.3.98.1
   orotate + succinate(2-) ⇌ (S)-dihydroorotate + fumarate(2-)  (intracellular)
   Genes: O3K_16615

73. (S)-dihydroorotate amidohydrolase (MNXR1576_i), EC 3.5.2.3
   H2O + (S)-dihydroorotate ⇌ H(+) + N-carbamoyl-L-aspartate(2-)  (intracellular)
   Genes: O3K_15250

74. (S)-dihydroorotate:quinone oxidoreductase (MNXR59294_i), EC 1.3.5.2
   orotate + a quinol ⇌ a quinone + (S)-dihydroorotate  (intracellular)
   Genes: O3K_16615

75. (S)-dihydroorotate:NAD+ oxidoreductase (MNXR5700_i), EC 1.3.1.14, 1.3.3.2, 1.3.99.11
   H(+) + NADH(2-) + orotate ⇌ (S)-dihydroorotate + NAD(+)  (intracellular)
   Genes: O3K_16615

76. 5,6-Dihydrouracil amidohydrolase (MNXR1580_i), EC 3.5.2.2
   H2O + 5,6-dihydrouracil ⇌ H(+) + N-carbamoyl-beta-alaninate  (intracellular)
   Genes: O3K_05100

77. ATP:CDP phosphotransferase (MNXR55760_i), EC 2.7.4.3, 2.7.4.6
   H(+) + CDP + ATP ⇌ CTP(3-) + ADP  (intracellular)
   Genes: O3K_06825

78. ATP:CMP phosphotransferase (MNXR55182_i), EC 2.7.4.14, 2.7.4.25, 2.7.4.3
   CDP + ADP ⇌ ATP + CMP  (intracellular)
   Genes: O3K_16800

79. 5,6-Dihydrothymine amidohydrolase (MNXR55230_i), EC 3.5.2.2
   H2O + 5,6-dihydrothymine ⇌ H(+) + 3-ureido-isobutyrate  (intracellular)
   Genes: O3K_05100

80. ATP:pseudouridine 5'-phosphotransferase (MNXR8046_i), EC 2.7.1.83
   H(+) + pseudouridine 5'-phosphate(2-) + ADP ⇌ ATP + pseudouridine  (intracellular)
   Genes: O3K_08615 or O3K_08645

81. 2',3'-Cyclic UMP 3'-nucleotidohydrolase (MNXR34_i), EC 3.1.4.16
   H2O + 2',3'-cyclic UMP ⇌ H(+) + 3'-UMP  (intracellular)
   Genes: O3K_22565

82. 2',3'-Cyclic CMP 3'-nucleotidohydrolase (MNXR35_i), EC 3.1.4.16
   H2O + 2',3'-cyclic CMP ⇌ H(+) + 3'-CMP  (intracellular)
   Genes: O3K_22565

83. (Z)-3-ureidoacrylate-peracid amidohydrolase (MNXR19130_i), EC 3.5.1.-, 3.5.1.110
   H2O + (Z)-3-ureidoacrylate peracid ⇌ H(+) + (Z)-3-aminoperacrylic acid + carbamate  (intracellular)
   Genes: O3K_15930

84. R09982 (MNXR19159_i)
   (Z)-3-aminoperacrylic acid ⇌ (Z)-3-aminoacrylate  (intracellular)
   Genes: O3K_15935

85. Ureidoacrylate amidohydrolase (MNXR19157_i), EC 3.5.1.110
   H2O + (Z)-3-ureidoacrylate ⇌ H(+) + (Z)-3-aminoacrylate + carbamate  (intracellular)
   Genes: O3K_15930

Genes: O3K_06170, O3K_06175, O3K_08305, O3K_08310, O3K_20715, O3K_16800, O3K_21380, O3K_21385, O3K_22410, O3K_22415, O3K_15250, O3K_16615, O3K_00630, O3K_03110, O3K_00595, O3K_02525, O3K_23920, O3K_23925, O3K_06825, O3K_09100, O3K_05610, O3K_06930, O3K_09095, O3K_05810, O3K_08045, O3K_19090, O3K_21680, O3K_24700, O3K_05100, O3K_08730, O3K_19790, O3K_08635, O3K_16910, O3K_22450, O3K_00010, O3K_10730, O3K_15065, O3K_18390, O3K_19140, O3K_20510, O3K_20650, O3K_21690, O3K_22345, O3K_24570, O3K_00640, O3K_04680, O3K_15070, O3K_14460, O3K_21625, O3K_21635, O3K_05375, O3K_08615, O3K_08645, O3K_13935, O3K_05605, O3K_22565, O3K_15925, O3K_15950, O3K_15930, O3K_12745, O3K_15945, O3K_15935, O3K_15940, O3K_08620